One subsystem of Path2Models BMID000000140516, a genome-scale metabolic model of Cellvibrio gilvus (strain ATCC 13127 / NRRL B-14078): 25 reactions and 25 genes.
The model assigns no subsystems; reactions are grouped by the KEGG pathway of their KEGG reaction, so a group may be only a fragment of its pathway. Arrows are two-way because the pipeline did not curate directions.

reaction | equation | compartment | EC | gene rule | PMID
5-phosphoribosylamine:diphosphate phospho-alpha-D-ribosyltransferase (glutamate-amidating) | H2O + L-glutamine zwitterion + 5-phosphoribosyl diphosphate <=> diphosphate(3-) + 5-phosphonato-D-ribosylaminium(1-) + L-glutamate | intracellular | 2.4.2.14 | Celgi_2717 | -
hydrogen-carbonate:L-glutamine amido-ligase (ADP-forming, carbamate-phosphorylating) | H2O + 2 ATP + L-glutamine zwitterion + bicarbonate <=> 2 H(+) + carbamoyl phosphate(2-) + 2 ADP + L-glutamate + phosphate | intracellular | 6.3.5.5 | Celgi_1780 or Celgi_1781 or Celgi_2659 | -
carbamoyl-phosphate:L-aspartate carbamoyltransferase | H(+) + N-carbamoyl-L-aspartate(2-) + phosphate <=> carbamoyl phosphate(2-) + L-aspartate(1-) | intracellular | 2.1.3.2 | Celgi_1784 | -
IMP:L-aspartate ligase (GDP-forming) | H(+) + IMP(2-) + L-aspartate(1-) + GTP <=> 2 H(+) + GDP(2-) + N(6)-(1,2-dicarboxylatoethyl)-AMP(4-) + phosphate | intracellular | 6.3.4.4 | Celgi_2754 | -
N6-(1,2-dicarboxyethyl)AMP AMP-lyase (fumarate-forming) | AMP + fumarate(2-) <=> N(6)-(1,2-dicarboxylatoethyl)-AMP(4-) | intracellular | 4.3.2.2 | Celgi_3099 | -
L-Aspartic acid:oxygen oxidoreductase (deaminating) | H2O + dioxygen + L-aspartate(1-) <=> NH4(+) + hydrogen peroxide + oxaloacetate | intracellular | 1.4.3.15, 1.4.3.16, 1.4.3.2 | Celgi_0368 | -
L-Alanine:NAD+ oxidoreductase (deaminating) | H2O + L-alanine zwitterion + NAD(+) <=> H(+) + NADH(2-) + NH4(+) + pyruvate | intracellular | 1.4.1.1 | Celgi_1857 or Celgi_0427 | -
Succinate-semialdehyde:NAD+ oxidoreductase | 2 H(+) + NADH(2-) + succinate(2-) <=> 4-oxobutanoate + H2O + NAD(+) | intracellular | 1.2.1.16, 1.2.1.24 | Celgi_0899 or Celgi_2062 | -
L-glutamate:NAD+ oxidoreductase (transaminating) | H(+) + NADH(2-) + 2-oxoglutarate + L-glutamine zwitterion <=> NAD(+) + 2 L-glutamate | intracellular | 1.4.1.14 | Celgi_1816 or Celgi_1817 or Celgi_2271 or Celgi_1051 or Celgi_2725 | -
L-Alanine:2-oxoglutarate aminotransferase | pyruvate + L-glutamate <=> 2-oxoglutarate + L-alanine zwitterion | intracellular | 2.6.1.2 | Celgi_0427 or Celgi_1857 | -
L-Glutamate:NADP+ oxidoreductase (transaminating) | H(+) + 2-oxoglutarate + L-glutamine zwitterion + NADPH <=> NADP(+) + 2 L-glutamate | intracellular | 1.4.1.13 | Celgi_1816 or Celgi_1817 or Celgi_2271 or Celgi_1051 or Celgi_2725 | -
L-glutamate:NAD+ oxidoreductase (deaminating) | H2O + NAD(+) + L-glutamate <=> H(+) + NADH(2-) + NH4(+) + 2-oxoglutarate | intracellular | 1.4.1.2, 1.4.1.3, 1.4.1.4 | Celgi_1051 or Celgi_2725 or Celgi_1816 or Celgi_1817 or Celgi_2271 | -
L-Glutamate:NADP+ oxidoreductase (deaminating) | H2O + NADP(+) + L-glutamate <=> H(+) + NH4(+) + 2-oxoglutarate + NADPH | intracellular | 1.4.1.13, 1.4.1.2, 1.4.1.3, 1.4.1.4 | Celgi_1051 or Celgi_2725 or Celgi_1816 or Celgi_1817 or Celgi_2271 | -
L-Aspartate:2-oxoglutarate aminotransferase | oxaloacetate + L-glutamate <=> 2-oxoglutarate + L-aspartate(1-) | intracellular | 2.6.1.1 | Celgi_0427 | -
L-Citrulline:L-aspartate ligase (AMP-forming) | H(+) + diphosphate(3-) + AMP + (N(omega)-L-arginino)succinate(1-) <=> L-citrulline zwitterion + ATP + L-aspartate(1-) | intracellular | 6.3.4.5 | Celgi_1948 | -
L-alanine:oxaloacetate aminotransferase | pyruvate + L-aspartate(1-) <=> L-alanine zwitterion + oxaloacetate | intracellular | 2.6.1.12 | Celgi_0427 or Celgi_1857 | -
L-Alanine:glyoxylate aminotransferase | pyruvate + glycine <=> L-alanine zwitterion + glyoxylate | intracellular | 2.6.1.44 | Celgi_0427 or Celgi_1857 | -
L-aspartate:L-glutamine amido-ligase (AMP-forming) | H2O + ATP + L-glutamine zwitterion + L-aspartate(1-) <=> H(+) + diphosphate(3-) + AMP + L-asparagine zwitterion + L-glutamate | intracellular | 6.3.5.4 | Celgi_1816 or Celgi_1817 or Celgi_2271 | -
L-Glutamate:ammonia ligase (ADP-forming) | H(+) + L-glutamine zwitterion + ADP + phosphate <=> NH4(+) + ATP + L-glutamate | intracellular | 6.3.1.2 | Celgi_1383 or Celgi_1388 | -
(S)-1-pyrroline-5-carboxylate:NAD+ oxidoreductase | 2 H2O + (S)-1-pyrroline-5-carboxylate + NAD(+) <=> H(+) + NADH(2-) + L-glutamate | intracellular | 1.5.1.-, 1.5.1.12 | Celgi_1500 | -
(S)-1-pyrroline-5-carboxylate:NADP+ oxidoreductase | 2 H2O + (S)-1-pyrroline-5-carboxylate + NADP(+) <=> H(+) + NADPH + L-glutamate | intracellular | 1.5.1.12 | Celgi_1500 | -
L-glutamine:D-fructose-6-phosphate isomerase (deaminating) | L-glutamine zwitterion + beta-D-fructofuranose 6-phosphate(2-) <=> 2-ammonio-2-deoxy-D-glucopyranose 6-phosphate(1-) + L-glutamate | intracellular | 2.6.1.16 | Celgi_0862 or Celgi_2241 or Celgi_2785 | -
L-Glutamine amidohydrolase | H2O + L-glutamine zwitterion <=> NH4(+) + L-glutamate | intracellular | 1.4.1.13, 1.4.7.1, 3.5.1.2, 3.5.1.38, 4.3.3.6, 6.3.5.4, 6.3.5.5 | Celgi_1383 or Celgi_1388 | -
Succinate-semialdehyde:NADP+ oxidoreductase | 2 H(+) + succinate(2-) + NADPH <=> 4-oxobutanoate + H2O + NADP(+) | intracellular | 1.2.1.16, 1.2.1.79 | Celgi_0899 or Celgi_2062 | -
2-(Nomega-L-arginino)succinate arginine-lyase (fumarate-forming) | L-argininium(1+) + fumarate(2-) <=> (N(omega)-L-arginino)succinate(1-) | intracellular | 4.3.2.1 | Celgi_1947 | -

Genes: Celgi_2717, Celgi_3099, Celgi_2754, Celgi_1780, Celgi_1781, Celgi_2659, Celgi_1784, Celgi_0368, Celgi_1948, Celgi_1947, Celgi_0427, Celgi_1857, Celgi_0899, Celgi_2062, Celgi_1816, Celgi_1817, Celgi_2271, Celgi_1051, Celgi_2725, Celgi_1383, Celgi_1388, Celgi_1500, Celgi_0862, Celgi_2241, Celgi_2785

Subsystem: Alanine, aspartate and glutamate metabolism